Nucleotide salvage pathway in Acinetobacter calcoaceticus DSM 30006 CIP 81 8
Subsystem of AGORA2 Acinetobacter calcoaceticus DSM 30006 CIP 81 8, a genome-scale metabolic model of Acinetobacter calcoaceticus DSM 30006 CIP 81 8, version 2.01. It holds 3 reactions and 2 genes.

1. Guanine Phosphoribosyltransferase, EC 2.4.2.22, 2.4.2.7, 2.4.2.8
   Guanine + 5-Phospho-alpha-D-ribose 1-diphosphate -> GMP + Diphosphate  (cytosol)
   Genes: F936_RS04875
   Rhea 25427; KEGG R01229; MetaNetX MNXR100409

2. Hypoxanthine Phosphoribosyltransferase (Hypoxanthine), EC 2.4.2.8
   Hypoxanthine + 5-Phospho-alpha-D-ribose 1-diphosphate -> IMP + Diphosphate  (cytosol)
   Genes: F936_RS04875
   Rhea 17976; KEGG R01132; MetaNetX MNXR100752

3. uracil phosphoribosyltransferase, EC 2.4.2.9
   5-Phospho-alpha-D-ribose 1-diphosphate + uracil -> Diphosphate + UMP  (cytosol)
   Genes: F936_RS15565 and unknown gene
   KEGG R00966; MetaNetX MNXR105142

Genes: F936_RS04875, F936_RS15565